Path2Models BMID000000142622: Glycerophospholipid metabolism
Organism: Mycobacterium tuberculosis RGTB423
16 reactions and 17 genes.
The model assigns no subsystems; reactions are grouped by the KEGG pathway of their KEGG reaction, so a group may be only a fragment of its pathway. Arrows are two-way because the pipeline did not curate directions.

reaction | equation | compartment | EC | gene rule | PMID
CDP-diacylglycerol:L-serine 3-phosphatidyltransferase | H(+) + CMP + 3-sn-phosphatidyl-L-serine ⇌ a CDP-diacylglycerol + L-serine | intracellular | 2.7.8.8 | MRGA423_02745 | -
CTP:phosphatidate cytidyltransferase | H(+) + diphosphate(3-) + a CDP-diacylglycerol ⇌ H(+) + a 1,2-diacylglycerol-3-phosphate + CTP(3-) | intracellular | 2.7.7.41 | MRGA423_17855 | -
acyl-CoA:1-acyl-sn-glycerol-3-phosphate 2-O-acyltransferase | a 1,2-diacylglycerol-3-phosphate + CoA ⇌ 1-acyl-sn-glycerol 3-phosphate + acyl-CoA | intracellular | 2.3.1.51 | MRGA423_13565 | -
acyl-CoA:sn-glycerol-3-phosphate 1-O-acyltransferase | CoA + 1-acyl-sn-glycerol 3-phosphate ⇌ acyl-CoA + sn-glycerol 3-phosphate(2-) | intracellular | 2.3.1.15 | MRGA423_09700 or MRGA423_15485 | -
Phosphatidylglycerol cholinephosphohydrolase | H2O + sn-glycerol 3-phosphate(2-) ⇌ H(+) + 1,2-diacyl-sn-glycerol + sn-glycerol 3-phosphate(2-) | intracellular | 3.1.4.3 | MRGA423_14610 or MRGA423_14615 or MRGA423_14620 | -
Phosphatidylcholine cholinephosphohydrolase | H(+) + choline phosphate + 1,2-diacyl-sn-glycerol ⇌ a 1,2-diacyl-sn-glycero-3-phosphocholine + H2O | intracellular | 3.1.4.3 | MRGA423_14610 or MRGA423_14615 or MRGA423_14620 | -
Phosphatidylethanolamine ethanolaminephosphohydrolase | H2O + sn-glycero-3-phosphoethanolamine zwitterion ⇌ phosphoethanolamine + 1,2-diacyl-sn-glycerol | intracellular | 3.1.4.3 | MRGA423_14610 or MRGA423_14615 or MRGA423_14620 | -
sn-Glycero-3-phosphoethanolamine glycerophosphohydrolase | H2O + sn-glycero-3-phosphoethanolamine zwitterion ⇌ H(+) + ethanolamine + sn-glycerol 3-phosphate(2-) | intracellular | 3.1.4.2, 3.1.4.46 | MRGA423_02020 or MRGA423_24255 | -
L-1-phosphatidylethanolamine:L-serine phosphatidyltransferase | ethanolamine + 3-sn-phosphatidyl-L-serine ⇌ sn-glycero-3-phosphoethanolamine zwitterion + L-serine | intracellular | 2.7.8.29 | MRGA423_02750 | -
Phsophatidyl-L-serine carboxy-lyase | H(+) + 3-sn-phosphatidyl-L-serine ⇌ CO(2) + sn-glycero-3-phosphoethanolamine zwitterion | intracellular | 4.1.1.65 | MRGA423_02750 | -
sn-Glycerol-3-phosphate:NAD+ 2-oxidoreductase | H(+) + NADH(2-) + glycerone phosphate ⇌ sn-glycerol 3-phosphate(2-) + NAD(+) | intracellular | 1.1.1.261, 1.1.1.8, 1.1.1.94 | MRGA423_03530 | -
sn-Glycerol-3-phosphate:NADP+ 2-oxidoreductase | H(+) + NADPH + glycerone phosphate ⇌ NADP(+) + sn-glycerol 3-phosphate(2-) | intracellular | 1.1.1.261, 1.1.1.94 | MRGA423_03530 | -
sn-Glycerol-3-phosphate:(acceptor) 2-oxidoreductase | H(+) + sn-glycerol 3-phosphate(2-) + FAD ⇌ H(+) + FADH2 + glycerone phosphate | intracellular | 1.1.5.3, 1.1.99.5 | MRGA423_14000 or MRGA423_20725 | -
sn-Glycero-3-phosphocholine glycerophosphohydrolase | H2O + L-alpha-glycerophosphocholine ⇌ H(+) + sn-glycerol 3-phosphate(2-) + choline | intracellular | 3.1.4.2, 3.1.4.46 | MRGA423_02020 or MRGA423_24255 | -
CDP-diacylglycerol:sn-glycerol-3-phosphate 3-phosphatidyltransferase | H(+) + CMP + 3-(3-sn-phosphatidyl)-sn-glycerol 1-phosphate ⇌ a CDP-diacylglycerol + sn-glycerol 3-phosphate(2-) | intracellular | 2.7.8.5 | MRGA423_11395 or MRGA423_17055 | -
CDP-diacylglycerol phosphatidylhydrolase | H2O + a CDP-diacylglycerol ⇌ 2 H(+) + a 1,2-diacylglycerol-3-phosphate + CMP | intracellular | 3.6.1.26 | MRGA423_14230 | -

Genes: MRGA423_02745, MRGA423_13565, MRGA423_09700, MRGA423_15485, MRGA423_14610, MRGA423_14615, MRGA423_14620, MRGA423_02020, MRGA423_24255, MRGA423_03530, MRGA423_14000, MRGA423_20725, MRGA423_17855, MRGA423_02750, MRGA423_14230, MRGA423_11395, MRGA423_17055